One subsystem of 1206734.4 (emmamglass/ProbioticsAndWomensHealth), a genome-scale metabolic model of Nocardia paucivorans NBRC 100373: 8 reactions and 16 genes.
The model file names no subsystems; reactions are grouped by the subsystem or pathway that their identifiers have in BiGG, VMH, KEGG or MetaCyc, so a group may be only a fragment of its pathway.
The model names genes by KEGG entries, such as mfj:MFLOJ_53300. These are probably homologs, not this organism's own genes.

reaction | equation | compartment | EC | gene rule | PMID
toluene, ferredoxin:oxygen oxidoreductase | Phenylcarbinol + Oxidizedferredoxin + H2O ⇌ Toluol + Reducedferredoxin + O2 + 2 H+ | cytosol | 1.14.13.-, 1.14.15.- | mfj:MFLOJ_53300 or mhas:MHAS_04834 or mfj:MFLOJ_53260 or fra:Francci3_0213 or mhib:MHIB_29670 | -
Toluene,Nadph:Oxogen Oxidoreductase (3-Hydroxylating) | NADPH + O2 + H+ + Toluol → m-Cresol + H2O + NADP | cytosol | 1.14.13.- | mfj:MFLOJ_53300 or mhas:MHAS_04834 or mfj:MFLOJ_53260 or fra:Francci3_0213 or mhib:MHIB_29670 | -
Toluene,NADPH:oxogen oxidoreductase (2-hydroxylating) | NADPH + O2 + H+ + Toluol → o-Cresol + H2O + NADP | cytosol | 1.14.13.7 | mhib:MHIB_39890 | -
o-Cresol,NADPH:oxogen oxidoreductase (2-hydroxylating) | NADPH + O2 + H+ + o-Cresol → 3-Methylcatechol + H2O + NADP | cytosol | 1.14.13.7 | mhib:MHIB_39890 | -
4-cresol:acceptor oxidoreductase (methyl-hydroxylating) | p-Cresol + H2O + 4 Oxidizedferredoxin ⇌ p-Hydroxybenzaldehyde + 4 H+ + 4 Reducedferredoxin | cytosol | 1.17.99.1 | now:GBF35_21040 | -
Dienelactone Hydrolase | 2-Chloro-5-methyl-cis-dienelactone + H2O ⇌ 2-Chloro-5-methylmaleylacetate + H+ | cytosol | 3.1.1.45 | len:LEP3755_59270 or dpg:DESPIGER_0862 or ncb:C0V82_22370 or noz:DMB37_01570 or nah:F5544_16745 or llu:AKJ09_01258 or ncy:NOCYR_0185 or smal:SMALA_0553 | -
Dienelactone Hydrolase | 3-Chloro-2-methylmaleylacetate + H+ → 3-Chloro-2-methyldienelactone + H2O | cytosol | 3.1.1.45 | len:LEP3755_59270 or dpg:DESPIGER_0862 or ncb:C0V82_22370 or noz:DMB37_01570 or nah:F5544_16745 or llu:AKJ09_01258 or ncy:NOCYR_0185 or smal:SMALA_0553 | -
Aromatic Alcohol:Nad+ Oxidoreductase | Phenylcarbinol + NAD ⇌ Benzaldehyde + NADH + H+ | cytosol | 1.1.1.90 | ncy:NOCYR_3305 | -

Subsystem: Toluene degradation